AGORA2 Streptococcus mitis SK616: Purine synthesis
Organism: Streptococcus mitis SK616
11 reactions and 15 genes.

1. adenylsuccinate lyase, EC 4.3.2.2
   N6-(1,2-Dicarboxyethyl)-AMP <-> AMP + Fumarate  (cytosol)
   Genes: (HMPREF1045_RS05900 or WP_000567244.1 or HMPREF1045_RS05905 or HMPREF1045_RS05745 or HMPREF1045_RS05895 or HMPREF1045_RS04155) or (HMPREF1045_RS04155 or HMPREF1045_RS05895 or HMPREF1045_RS05745 or HMPREF1045_RS05905 or WP_000567244.1 or HMPREF1045_RS05900)

2. adenylosuccinate lyase, EC 4.3.2.2
   (S)-2-[5-Amino-1-(5-phospho-D-ribosyl)imidazole-4-carboxamido]succinate <-> 5-Amino-1-(5-Phospho-D-ribosyl)imidazole-4-carboxamide + Fumarate  (cytosol)
   Genes: (HMPREF1045_RS05895 or HMPREF1045_RS05745 or HMPREF1045_RS04155 or HMPREF1045_RS05905 or WP_000567244.1 or HMPREF1045_RS05900) or (WP_000567244.1 or HMPREF1045_RS05900 or HMPREF1045_RS04155 or HMPREF1045_RS05745 or HMPREF1045_RS05895 or HMPREF1045_RS05905)

3. Phosphoribosylaminoimidazolecarboxamide Formyltransferase, EC 2.1.2.3
   10-Formyltetrahydrofolate + 5-Amino-1-(5-Phospho-D-ribosyl)imidazole-4-carboxamide <-> 5-Formamido-1-(5-phospho-D-ribosyl)imidazole-4-carboxamide + 5,6,7,8-Tetrahydrofolate  (cytosol)
   Genes: 1095735.3.580_12.peg

4. IMP Cyclohydrolase, EC 2.1.2.3, 3.5.4.10
   H2O + IMP <-> 5-Formamido-1-(5-phospho-D-ribosyl)imidazole-4-carboxamide  (cytosol)
   Genes: 1095735.3.580_12.peg

5. Glutamine Phosphoribosyldiphosphate Amidotransferase, EC 2.4.2.14
   L-glutamine + H2O + 5-Phospho-alpha-D-ribose 1-diphosphate -> L-glutamate + Diphosphate + 5-Phospho-beta-D-ribosylamine  (cytosol)
   Genes: 1095735.3.584.peg

6. phosphoribosylglycinamide synthetase, EC 6.3.4.13
   ATP + Glycine + 5-Phospho-beta-D-ribosylamine -> ADP + N1-(5-Phospho-D-ribosyl)glycinamide + H+ + phosphate  (cytosol)
   Genes: 1095735.3.579.peg

7. phosphoribosylglycinamide formyltransferase, irreversible, EC 2.1.2.2
   10-Formyltetrahydrofolate + N1-(5-Phospho-D-ribosyl)glycinamide -> N2-Formyl-N1-(5-phospho-D-ribosyl)glycinamide + H+ + 5,6,7,8-Tetrahydrofolate  (cytosol)
   Genes: 1095735.3.582_3.peg

8. Phosphoribosylformylglycinamidine Synthase, EC 6.3.5.3
   ATP + N2-Formyl-N1-(5-phospho-D-ribosyl)glycinamide + L-glutamine + H2O -> ADP + 2-(Formamido)-N1-(5-phospho-D-ribosyl)acetamidine + L-glutamate + H+ + phosphate  (cytosol)
   Genes: 1095735.3.585_5_6.peg or 1095735.3.585_5_6.peg

9. phosphoribosylaminoimidazole synthase, EC 6.3.3.1
   ATP + 2-(Formamido)-N1-(5-phospho-D-ribosyl)acetamidine -> ADP + 5-amino-1-(5-phospho-D-ribosyl)imidazole + 2 H+ + phosphate  (cytosol)
   Genes: 1095735.3.583_8.peg

10. Phosphoribosylaminoimidazole carboxylase, EC 4.1.1.21
   5-amino-1-(5-phospho-D-ribosyl)imidazole + ATP + Bicarbonate -> 5-amino-1-(5-phospho-D-ribosyl)imidazole-4-carboxylate + ADP + H+ + phosphate  (cytosol)
   Genes: 1095735.3.577_9.peg or 1095735.3.578_22.peg

11. phosphoribosylaminoimidazolesuccinocarboxamide synthase, EC 6.3.2.6
   5-amino-1-(5-phospho-D-ribosyl)imidazole-4-carboxylate + L-aspartate + ATP -> (S)-2-[5-Amino-1-(5-phospho-D-ribosyl)imidazole-4-carboxamido]succinate + ADP + H+ + phosphate  (cytosol)
   Genes: 1095735.3.586_10.peg

Genes: HMPREF1045_RS05900, WP_000567244.1, HMPREF1045_RS05905, HMPREF1045_RS05745, HMPREF1045_RS05895, HMPREF1045_RS04155, 1095735.3.580_12.peg, 1095735.3.577_9.peg, 1095735.3.578_22.peg, 1095735.3.582_3.peg, 1095735.3.584.peg, 1095735.3.579.peg, 1095735.3.583_8.peg, 1095735.3.586_10.peg, 1095735.3.585_5_6.peg